One subsystem of SRR9205979.asm1 (Gibbons-Lab/2021_microbiome_course_data), a genome-scale metabolic model of an organism or community that the file does not name: 6 reactions and 4 genes.
The model file names no subsystems; reactions are grouped by the subsystem or pathway that their identifiers have in BiGG, VMH, KEGG or MetaCyc, so a group may be only a fragment of its pathway.

1. Glycerophosphodiester phosphodiesterase (Glycerophosphocholine)
   Sn-Glycero-3-phosphocholine + H2O => Choline + Glycerol 3-phosphate + H+  (extracellular space)
   Genes: k141_0_171 or k141_55_237

2. Glycerophosphodiester phosphodiesterase (Glycerophosphoethanolamine)
   Glycerophosphoglycerol + H2O => Glycerol 3-phosphate + Glycerol + H+  (extracellular space)
   Genes: k141_0_171 or k141_55_237

3. Glycerophosphodiester phosphodiesterase (Glycerophosphoserine)
   Glycerophosphoserine + H2O => Glycerol 3-phosphate + H+ + L-Serine  (extracellular space)
   Genes: k141_0_171 or k141_55_237

4. Glycerophosphodiester phosphodiesterase (Glycerophosphoglycerol)
   Glycerophosphoglycerol [extracellular space] + H2O [cytosol] => Glycerol 3-phosphate [cytosol] + Glycerol [cytosol] + H+ [cytosol]
   Genes: k141_0_171 or k141_55_237

5. Glycerol kinase (reversible)
   ATP + Glycerol => ADP + Glycerol 3-phosphate + H+  (cytosol)
   Genes: k141_55_177

6. NAD diphosphatase, peroxisomal
   H2O + Nicotinamide adenine dinucleotide <=> AMP + NMN + 2 H+  (cytosol)
   Genes: k141_41_160

Genes: k141_55_177, k141_0_171, k141_55_237, k141_41_160

Subsystem: Lipid Metabolism